De Novo Triacylglycerol Biosynthesis TG(22:0/14:0/18:0) (SMP0139341)

Organism: Mus musculus
Category: Metabolite Pathway / Metabolic

Description:
A triglyceride (TG, triacylglycerol, TAG, or triacylglyceride) is an ester derived from glycerol and three fatty acids. Triglycerides are the main constituents of body fat in humans and other animals, as well as vegetable fat. They are also present in the blood to enable the bidirectional transference of adipose fat and blood glucose from the liver, and are a major component of human skin oils. (Wikipedia) De novo biosynthesis of triglycerides is also known as the phosphatidic acid pathway, and it is mainly associated with the liver and adipose tissue. All membrane-localized enzymes are coloured dark green in the image. First, dihydroxyacetone phosphate (or glycerone phosphate) from glycolysis is used by the cytosolic enzyme glycerol-3-phosphate dehydrogenase [NAD(+)] to synthesize sn-glycerol 3-phosphate. Second, the mitochondrial outer membrane enzyme glycerol-3-phosphate acyltransferase esterifies an acyl-group to the sn-1 position of sn-glycerol 3-phosphate to form 1-acyl-sn-glycerol 3-phosphate (lysophosphatidic acid or LPA). The next three steps are localized to the endoplasmic reticulum membrane. The enzyme 1-acyl-sn-glycerol-3-phosphate acyltransferase converts LPA into phosphatidic acid (1,2-diacyl-sn-glycerol 3-phosphate) by esterifying an acyl-group to the sn-2 position of the glycerol backbone. Next, magnesium-dependent phosphatidate phosphatase catalyzes the conversion of phosphatidic acid into diacylglycerol. Last, the enzyme diacylglycerol O-acyltransferase synthesizes triacylglycerol from diacylglycerol and a fatty acyl-CoA.

Proteins:
Glycerol-3-phosphate dehydrogenase [NAD(+)], cytoplasmic (Gpd1, P13707); Glycerol-3-phosphate dehydrogenase [NAD(+)], cytoplasmic (Gpd1, Q5DTS5); Glycerol-3-phosphate acyltransferase; 1-acyl-sn-glycerol-3-phosphate acyltransferase

Genes in the diagram:
Gpam, Agpat1, Lpin1, Dgat1

Metabolites:
Coenzyme A; DG(22:0/14:0/0:0); Dihydroxyacetone phosphate; Docosanoyl-CoA; Glycerol 3-phosphate; Hydrogen Ion; LysoPA(22:0/0:0); NAD; NADH; PA(22:0/14:0); Phosphate; Stearoyl-CoA; Tetradecanoyl-CoA ; TG(22:0/14:0/18:0); Water

Reactions among these elements:
1. Dihydroxyacetone phosphate + NADH => Glycerol 3-phosphate + NAD; catalyst: Glycerol-3-phosphate dehydrogenase [NAD(+)], cytoplasmic (Gpd1)
2. Docosanoyl-CoA + Glycerol 3-phosphate => Coenzyme A + LysoPA(22:0/0:0); catalyst: Glycerol-3-phosphate acyltransferase (Gpam)
3. LysoPA(22:0/0:0) + Tetradecanoyl-CoA  => Coenzyme A + PA(22:0/14:0); catalyst: 1-Acyl-sn-glycerol-3-phosphate acyltransferase (Agpat2)
4. PA(22:0/14:0) + Water => DG(22:0/14:0/0:0) + Phosphate; catalyst: Phosphatidate phosphatase (Lpin1)
5. DG(22:0/14:0/0:0) + Stearoyl-CoA => TG(22:0/14:0/18:0) + Coenzyme A; catalyst: Diacylglycerol O-acyltransferase

References:
PMID 3027100, PMID 3755721, PMID 3015943, PMID 1721057, PMID 16682971, PMID 16141072, PMID 9299423, PMID 14656967, PMID 15367102, PMID 11792863, PMID 11138012, PMID 9789033